One subsystem of AGORA 1.03 Streptococcus constellatus subsp. constellatus SK53, a genome-scale metabolic model of Streptococcus constellatus subsp. constellatus SK53: 93 reactions and 6 genes.

reaction | equation | compartment | EC | gene rule | PMID
10-methyl-undecanoyl-ACPmalonyl-[acyl-carrier-protein] C-acyltransferase (decarboxylating) | 10-methyl-undecanoyl-ACP + H+ + Malonyl-[acyl-carrier protein] -> 12-methyl-3-oxo-tridecanoyl-ACP + acyl carrier protein + CO2 | cytosol | - | g.24158.CDS.528 and g.24158.CDS.317 | -
12-methyl-3-oxo-tridecanoyl-ACPNADP+ oxidoreductase | 12-methyl-3-oxo-tridecanoyl-ACP + H+ + NADPH <-> 12-methyl-3-hydroxy-tridecanoyl-ACP + NADP+ | cytosol | - | g.24158.CDS.952 or g.24158.CDS.607 or g.24158.CDS.1049 | -
acyl-[acyl-carrier-protein] synthetase  (n-C18:0) | acyl carrier protein + ATP + octadecanoate (n-C18:0) -> AMP + Octadecanoyl-ACP (n-C18:0ACP) + Diphosphate | cytosol | 6.2.1.20 | - | -
acyl-[acyl-carrier-protein] synthetase  (n-C12:0) | acyl carrier protein + ATP + laurate -> AMP + Dodecanoyl-ACP (n-C12:0ACP) + Diphosphate | cytosol | 6.2.1. | - | -
3-oxoacyl-[acyl-carrier-protein] synthase (n-C14:0) | Dodecanoyl-ACP (n-C12:0ACP) + H+ + Malonyl-[acyl-carrier protein] -> 3-Oxotetradecanoyl-[acyl-carrier protein] + acyl carrier protein + CO2 | cytosol | 2.3.1.86 | g.24158.CDS.528 and g.24158.CDS.317 | -
3-oxoacyl-[acyl-carrier-protein] reductase (n-C14:0) | 3-Oxotetradecanoyl-[acyl-carrier protein] + H+ + NADPH <-> (R)-3-Hydroxytetradecanoyl-[acyl-carrier protein] + NADP+ | cytosol | 1.1.1.100, 2.3.1.-, 2.3.1.85 | g.24158.CDS.952 or g.24158.CDS.1049 or g.24158.CDS.607 | -
12-methyl-tridecanoyl-ACPmalonyl-[acyl-carrier-protein] C-acyltransferase (decarboxylating) | 12-methyl-tridecanoyl-ACP + H+ + Malonyl-[acyl-carrier protein] -> 14-methyl-3-oxo-pentadecanoyl-ACP + acyl carrier protein + CO2 | cytosol | - | g.24158.CDS.317 and g.24158.CDS.528 | -
14-methyl-3-oxo-pentadecanoyl-ACPNADP+ oxidoreductase | 14-methyl-3-oxo-pentadecanoyl-ACP + H+ + NADPH <-> 14-methyl-3-hydroxy-pentadecanoyl-ACP + NADP+ | cytosol | - | g.24158.CDS.1049 or g.24158.CDS.607 or g.24158.CDS.952 | -
2-methylpropionyl-ACPmalonyl-[acyl-carrier-protein] C-acyltransferase (decarboxylating) | 2-methylpropionyl-ACP,isobutyryl-ACP + H+ + Malonyl-[acyl-carrier protein] -> 4-methyl-3-oxo-pentanoyl-ACP + acyl carrier protein + CO2 | cytosol | - | g.24158.CDS.317 and g.24158.CDS.528 | -
4-methyl-3-oxo-pentanoyl-ACPNADP+ oxidoreductase | 4-methyl-3-oxo-pentanoyl-ACP + H+ + NADPH <-> 4-methyl-3-hydroxy-pentanoyl-ACP + NADP+ | cytosol | - | g.24158.CDS.607 or g.24158.CDS.1049 or g.24158.CDS.952 | -
3-methylbutanoyl-ACPmalonyl-[acyl-carrier-protein] C-acyltransferase (decarboxylating) | 3-methylbutanoyl-ACP,isovaleryl-ACP + H+ + Malonyl-[acyl-carrier protein] -> 5-methyl-3-oxo-hexanoyl-ACP + acyl carrier protein + CO2 | cytosol | - | g.24158.CDS.528 and g.24158.CDS.317 | -
5-methyl-3-oxo-hexanoyl-ACPNADP+ oxidoreductase | 5-methyl-3-oxo-hexanoyl-ACP + H+ + NADPH <-> 5-methyl-3-hydroxy-hexanoyl-ACP + NADP+ | cytosol | - | g.24158.CDS.1049 or g.24158.CDS.607 or g.24158.CDS.952 | -
5-methyl-3-hydroxy-hexanoyl-ACP hydro-lyase | 5-methyl-3-hydroxy-hexanoyl-ACP -> 5-methyl-trans-hex-2-enoyl-ACP + H2O | cytosol | - | unknown gene | -
5mthex2eACP[c][e]:nad[c]P+ oxidoreductase (A-specific) | 5-methyl-trans-hex-2-enoyl-ACP + H+ + NADPH -> 5-methyl-hexanoyl-ACP + NADP+ | cytosol | - | unknown gene | -
5-methyl-hexanoyl-ACPmalonyl-[acyl-carrier-protein] C-acyltransferase (decarboxylating) | 5-methyl-hexanoyl-ACP + H+ + Malonyl-[acyl-carrier protein] -> 7-methyl-3-oxo-octanoyl-ACP + acyl carrier protein + CO2 | cytosol | - | g.24158.CDS.528 and g.24158.CDS.317 | -
7-methyl-3-oxo-octanoyl-ACPNADP+ oxidoreductase | 7-methyl-3-oxo-octanoyl-ACP + H+ + NADPH <-> 7-methyl-3-hydroxy-octanoyl-ACP + NADP+ | cytosol | - | g.24158.CDS.1049 or g.24158.CDS.607 or g.24158.CDS.952 | -
7-methyl-3-hydroxy-octanoyl-ACP hydro-lyase | 7-methyl-3-hydroxy-octanoyl-ACP -> 7-methyl-trans-oct-2-enoyl-ACP + H2O | cytosol | - | unknown gene | -
7mtoct2eACP[c][e]:nad[c]P+ oxidoreductase (A-specific) | 7-methyl-trans-oct-2-enoyl-ACP + H+ + NADPH -> 7-methyl-octanoyl-ACP + NADP+ | cytosol | - | unknown gene | -
7-methyl-octanoyl-ACPmalonyl-[acyl-carrier-protein] C-acyltransferase (decarboxylating) | 7-methyl-octanoyl-ACP + H+ + Malonyl-[acyl-carrier protein] -> 9-methyl-3-oxo-decanoyl-ACP + acyl carrier protein + CO2 | cytosol | - | g.24158.CDS.528 and g.24158.CDS.317 | -
9-methyl-3-oxo-decanoyl-ACPNADP+ oxidoreductase | 9-methyl-3-oxo-decanoyl-ACP + H+ + NADPH <-> 9-methyl-3-hydroxy-decanoyl-ACP + NADP+ | cytosol | - | g.24158.CDS.952 or g.24158.CDS.607 or g.24158.CDS.1049 | -
9-methyl-3-hydroxy-decanoyl-ACP hydro-lyase | 9-methyl-3-hydroxy-decanoyl-ACP -> 9-methyl-trans-dec-2-enoyl-ACP + H2O | cytosol | - | unknown gene | -
9mtdec2eACP[c][e]:nad[c]P+ oxidoreductase (A-specific | 9-methyl-trans-dec-2-enoyl-ACP + H+ + NADPH -> 9-methyl-decanoyl-ACP + NADP+ | cytosol | - | unknown gene | -
9-methyl-decanoyl-ACPmalonyl-[acyl-carrier-protein] C-acyltransferase (decarboxylating) | 9-methyl-decanoyl-ACP + H+ + Malonyl-[acyl-carrier protein] -> 11-methyl-3-oxo-dodecanoyl-ACP + acyl carrier protein + CO2 | cytosol | - | g.24158.CDS.317 and g.24158.CDS.528 | -
11-methyl-3-oxo-dodecanoyl-ACPNADP+ oxidoreductase | 11-methyl-3-oxo-dodecanoyl-ACP + H+ + NADPH <-> 11-methyl-3-hydroxy-dodecanoyl-ACP + NADP+ | cytosol | - | g.24158.CDS.607 or g.24158.CDS.1049 or g.24158.CDS.952 | -
11-methyl-3-hydroxy-dodecanoyl-ACP hydro-lyase | 11-methyl-3-hydroxy-dodecanoyl-ACP -> 11-methyl-trans-dodec-2-enoyl-ACP + H2O | cytosol | - | unknown gene | -
11mtddec2eACP[c][e]:nad[c]P+ oxidoreductase (A-specific) | 11-methyl-trans-dodec-2-enoyl-ACP + H+ + NADPH -> 11-methyl-dodecanoyl-ACP + NADP+ | cytosol | - | unknown gene | -
11-methyl-dodecanoyl-ACPmalonyl-[acyl-carrier-protein] C-acyltransferase (decarboxylating) | 11-methyl-dodecanoyl-ACP + H+ + Malonyl-[acyl-carrier protein] -> 13-methyl-3-oxo-tetra-decanoyl-ACP + acyl carrier protein + CO2 | cytosol | - | g.24158.CDS.317 and g.24158.CDS.528 | -
13-methyl-3-oxo-tetra-decanoyl-ACPNADP+ oxidoreductase | 13-methyl-3-oxo-tetra-decanoyl-ACP + H+ + NADPH <-> 13-methyl-3-hydroxy-tetra-decanoyl-ACP + NADP+ | cytosol | - | g.24158.CDS.952 or g.24158.CDS.607 or g.24158.CDS.1049 | -
13-methyl-3-hydroxy-tetra-decanoyl-ACP hydro-lyase | 13-methyl-3-hydroxy-tetra-decanoyl-ACP -> 13-methyl-trans-tetra-dec-2-enoyl-ACP + H2O | cytosol | - | unknown gene | -
13mtmrs2eACP[c][e]:nad[c]P+ oxidoreductase (A-specific) | 13-methyl-trans-tetra-dec-2-enoyl-ACP + H+ + NADPH -> 13-methyl-tetra-decanoyl-ACP + NADP+ | cytosol | - | unknown gene | -
13-methyl-tetra-decanoyl-ACPmalonyl-[acyl-carrier-protein] C-acyltransferase (decarboxylating) | 13-methyl-tetra-decanoyl-ACP + H+ + Malonyl-[acyl-carrier protein] -> 15-methyl-3-oxo-hexa-decanoyl-ACP + acyl carrier protein + CO2 | cytosol | - | g.24158.CDS.528 and g.24158.CDS.317 | -
15-methyl-3-oxo-hexa-decanoyl-ACPNADP+ oxidoreductase | 15-methyl-3-oxo-hexa-decanoyl-ACP + H+ + NADPH <-> 15-methyl-3-hydroxy-hexa-decanoyl-ACP + NADP+ | cytosol | - | g.24158.CDS.952 or g.24158.CDS.607 or g.24158.CDS.1049 | -
15-methyl-3-hydroxy-hexa-decanoyl-ACP hydro-lyase | 15-methyl-3-hydroxy-hexa-decanoyl-ACP -> 15-methyl-trans-hexa-dec-2-enoyl-ACP + H2O | cytosol | - | unknown gene | -
15mtpalm2eACP[c][e]:nad[c]P+ oxidoreductase (A-specific) | 15-methyl-trans-hexa-dec-2-enoyl-ACP + H+ + NADPH -> 15-methyl-hexa-decanoyl-ACP + NADP+ | cytosol | - | unknown gene | -
4-methyl-3-oxo-hexanoyl-ACPmalonyl-[acyl-carrier-protein] C-acyltransferase (decarboxylating) | 2-methylbutanoyl-ACP,2-methylbutyryl-ACP + H+ + Malonyl-[acyl-carrier protein] -> 4-methyl-3-oxo-hexanoyl-ACP + acyl carrier protein + CO2 | cytosol | - | g.24158.CDS.528 and g.24158.CDS.317 | -
4-methyl-3-oxo-hexanoyl-ACPNADP+ oxidoreductase | 4-methyl-3-oxo-hexanoyl-ACP + H+ + NADPH <-> 4-methyl-3-hydroxy-hexanoyl-ACP + NADP+ | cytosol | - | g.24158.CDS.1049 or g.24158.CDS.607 or g.24158.CDS.952 | -
4-methyl-3-hydroxy-hexanoyl-ACP hydro-lyase | 4-methyl-3-hydroxy-hexanoyl-ACP -> 4-methyl-trans-hex-2-enoyl-ACP + H2O | cytosol | - | unknown gene | -
4mthex2eACP[c][e]:nad[c]P+ oxidoreductase (A-specific) | 4-methyl-trans-hex-2-enoyl-ACP + H+ + NADPH -> 4-methyl-hexanoyl-ACP + NADP+ | cytosol | - | unknown gene | -
4-methyl-hexanoyl-ACPmalonyl-[acyl-carrier-protein] C-acyltransferase (decarboxylating) | 4-methyl-hexanoyl-ACP + H+ + Malonyl-[acyl-carrier protein] -> 6-methyl-3-oxo-octanoyl-ACP + acyl carrier protein + CO2 | cytosol | - | g.24158.CDS.528 and g.24158.CDS.317 | -
6-methyl-3-oxo-octanoyl-ACPNADP+ oxidoreductase | 6-methyl-3-oxo-octanoyl-ACP + H+ + NADPH <-> 6-methyl-3-hydroxy-octanoyl-ACP + NADP+ | cytosol | - | g.24158.CDS.1049 or g.24158.CDS.607 or g.24158.CDS.952 | -
6-methyl-3-hydroxy-octanoyl-ACP hydro-lyase | 6-methyl-3-hydroxy-octanoyl-ACP -> 6-methyl-trans-oct-2-enoyl-ACP + H2O | cytosol | - | unknown gene | -
6mtoct2eACP[c][e]:nad[c]P+ oxidoreductase (A-specific) | 6-methyl-trans-oct-2-enoyl-ACP + H+ + NADPH -> 6-methyl-octanoyl-ACP + NADP+ | cytosol | - | unknown gene | -
6-methyl-octanoyl-ACPmalonyl-[acyl-carrier-protein] C-acyltransferase (decarboxylating) | 6-methyl-octanoyl-ACP + H+ + Malonyl-[acyl-carrier protein] -> 8-methyl-3-oxo-decanoyl-ACP + acyl carrier protein + CO2 | cytosol | - | g.24158.CDS.317 and g.24158.CDS.528 | -
8-methyl-3-oxo-decanoyl-ACPNADP+ oxidoreductase | 8-methyl-3-oxo-decanoyl-ACP + H+ + NADPH <-> 8-methyl-3-hydroxy-decanoyl-ACP + NADP+ | cytosol | - | g.24158.CDS.952 or g.24158.CDS.607 or g.24158.CDS.1049 | -
8-methyl-3-hydroxy-decanoyl-ACP hydro-lyase | 8-methyl-3-hydroxy-decanoyl-ACP -> 8-methyl-trans-dec-2-enoyl-ACP + H2O | cytosol | - | unknown gene | -
8mtdec2eACP[c][e]:nad[c]P+ oxidoreductase (A-specific) | 8-methyl-trans-dec-2-enoyl-ACP + H+ + NADPH -> 8-methyl-decanoyl-ACP + NADP+ | cytosol | - | unknown gene | -
8-methyl-decanoyl-ACPmalonyl-[acyl-carrier-protein] C-acyltransferase (decarboxylating) | 8-methyl-decanoyl-ACP + H+ + Malonyl-[acyl-carrier protein] -> 10-methyl-3-oxo-dodecanoyl-ACP + acyl carrier protein + CO2 | cytosol | - | g.24158.CDS.528 and g.24158.CDS.317 | -
10-methyl-3-oxo-dodecanoyl-ACPNADP+ oxidoreductase | 10-methyl-3-oxo-dodecanoyl-ACP + H+ + NADPH <-> 10-methyl-3-hydroxy-dodecanoyl-ACP + NADP+ | cytosol | - | g.24158.CDS.607 or g.24158.CDS.1049 or g.24158.CDS.952 | -
10-methyl-3-hydroxy-dodecanoyl-ACP hydro-lyase | 10-methyl-3-hydroxy-dodecanoyl-ACP -> 10-methyl-trans-dodec-2-enoyl-ACP + H2O | cytosol | - | unknown gene | -
10mtddec2eACP[c][e]:nad[c]P+ oxidoreductase (A-specific) | 10-methyl-trans-dodec-2-enoyl-ACP + H+ + NADPH -> 10-methyl-dodecanoyl-ACP + NADP+ | cytosol | - | unknown gene | -
10-methyl-dodecanoyl-ACPmalonyl-[acyl-carrier-protein] C-acyltransferase (decarboxylating) | 10-methyl-dodecanoyl-ACP + H+ + Malonyl-[acyl-carrier protein] -> 12-methyl-3-oxo-tetra-decanoyl-ACP + acyl carrier protein + CO2 | cytosol | - | g.24158.CDS.528 and g.24158.CDS.317 | -
12-methyl-3-oxo-tetra-decanoyl-ACPNADP+ oxidoreductase | 12-methyl-3-oxo-tetra-decanoyl-ACP + H+ + NADPH <-> 12-methyl-3-hydroxy-tetra-decanoyl-ACP + NADP+ | cytosol | - | g.24158.CDS.952 or g.24158.CDS.1049 or g.24158.CDS.607 | -
12-methyl-3-hydroxy-tetra-decanoyl-ACP hydro-lyase | 12-methyl-3-hydroxy-tetra-decanoyl-ACP -> 12-methyl-trans-tetra-dec-2-enoyl-ACP + H2O | cytosol | - | unknown gene | -
12mtmrs2eACP[c][e]:nad[c]P+ oxidoreductase (A-specific) | 12-methyl-trans-tetra-dec-2-enoyl-ACP + H+ + NADPH -> 12-methyl-tetra-decanoyl-ACP + NADP+ | cytosol | - | unknown gene | -
12-methyl-tetra-decanoyl-ACPmalonyl-[acyl-carrier-protein] C-acyltransferase (decarboxylating) | 12-methyl-tetra-decanoyl-ACP + H+ + Malonyl-[acyl-carrier protein] -> 14-methyl-3-oxo-hexa-decanoyl-ACP + acyl carrier protein + CO2 | cytosol | - | g.24158.CDS.528 and g.24158.CDS.317 | -
14-methyl-3-oxo-hexa-decanoyl-ACPNADP+ oxidoreductase | 14-methyl-3-oxo-hexa-decanoyl-ACP + H+ + NADPH <-> 14-methyl-3-hydroxy-hexa-decanoyl-ACP + NADP+ | cytosol | - | g.24158.CDS.952 or g.24158.CDS.1049 or g.24158.CDS.607 | -
14-methyl-3-hydroxy-hexa-decanoyl-ACP hydro-lyase | 14-methyl-3-hydroxy-hexa-decanoyl-ACP -> 14-methyl-trans-hexa-dec-2-enoyl-ACP + H2O | cytosol | - | unknown gene | -
14mtpalm2eACP[c][e]:nad[c]P+ oxidoreductase (A-specific) | 14-methyl-trans-hexa-dec-2-enoyl-ACP + H+ + NADPH -> 14-methyl-hexa-decanoyl-ACP + NADP+ | cytosol | - | unknown gene | -
4-methyl-pentanoyl-ACPmalonyl-[acyl-carrier-protein] C-acyltransferase (decarboxylating) | 4-methyl-pentanoyl-ACP + H+ + Malonyl-[acyl-carrier protein] -> 6-methyl-3-oxo-heptanoyl-ACP + acyl carrier protein + CO2 | cytosol | - | g.24158.CDS.317 and g.24158.CDS.528 | -
6-methyl-3-oxo-heptanoyl-ACPNADP+ oxidoreductase | 6-methyl-3-oxo-heptanoyl-ACP + H+ + NADPH <-> 6-methyl-3-hydroxy-heptanoyl-ACP + NADP+ | cytosol | - | g.24158.CDS.607 or g.24158.CDS.1049 or g.24158.CDS.952 | -
6-methyl-heptanoyl-ACPmalonyl-[acyl-carrier-protein] C-acyltransferase (decarboxylating) | 6-methyl-heptanoyl-ACP + H+ + Malonyl-[acyl-carrier protein] -> 8-methyl-3-oxo-nonanoyl-ACP + acyl carrier protein + CO2 | cytosol | - | g.24158.CDS.528 and g.24158.CDS.317 | -
8-methyl-3-oxo-nonanoyl-ACPNADP+ oxidoreductase | 8-methyl-3-oxo-nonanoyl-ACP + H+ + NADPH <-> 8-methyl-3-hydroxy-nonanoyl-ACP + NADP+ | cytosol | - | g.24158.CDS.1049 or g.24158.CDS.607 or g.24158.CDS.952 | -
8-methyl-nonanoyl-ACPmalonyl-[acyl-carrier-protein] C-acyltransferase (decarboxylating) | 8-methyl-nonanoyl-ACP + H+ + Malonyl-[acyl-carrier protein] -> 10-methyl-3-oxo-undecanoyl-ACP + acyl carrier protein + CO2 | cytosol | - | g.24158.CDS.317 and g.24158.CDS.528 | -
10-methyl-3-oxo-undecanoyl-ACPNADP+ oxidoreductase | 10-methyl-3-oxo-undecanoyl-ACP + H+ + NADPH <-> 10-methyl-3-hydroxy-undecanoyl-ACP + NADP+ | cytosol | - | g.24158.CDS.952 or g.24158.CDS.1049 or g.24158.CDS.607 | -
enoyl-[acyl-carrier-protein] reductase (NADH) (n-C10:0) | H+ + NADH + trans-Dec-2-enoyl-[acyl-carrier protein] -> Decanoyl-ACP (n-C10:0ACP) + NAD+ | cytosol | 2.3.1.- | - | -
3-oxoacyl-[acyl-carrier-protein] synthase (n-C12:0) | Decanoyl-ACP (n-C10:0ACP) + H+ + Malonyl-[acyl-carrier protein] -> 3-Oxododecanoyl-[acyl-carrier protein] + acyl carrier protein + CO2 | cytosol | 2.3.1.86 | g.24158.CDS.528 and g.24158.CDS.317 | -
3-oxoacyl-[acyl-carrier-protein] reductase (n-C12:0) | 3-Oxododecanoyl-[acyl-carrier protein] + H+ + NADPH <-> (R)-3-Hydroxydodecanoyl-[acyl-carrier protein] + NADP+ | cytosol | 1.1.1.100, 2.3.1.-, 2.3.1.85 | g.24158.CDS.1049 or g.24158.CDS.607 or g.24158.CDS.952 | -
enoyl-[acyl-carrier-protein] reductase (NADH) (n-C12:0) | H+ + NADH + trans-Dodec-2-enoyl-[acyl-carrier protein] -> Dodecanoyl-ACP (n-C12:0ACP) + NAD+ | cytosol | 2.3.1.- | - | -
enoyl-[acyl-carrier-protein] reductase (NADH) (n-C12:1) | H+ + NADH + trans-3-cis-5-dodecenoyl-[acyl-carrier protein] -> cis-dodec-5-enoyl-[acyl-carrier protein] (n-C12:1) + NAD+ | cytosol | 1.3.1.9 | - | -
enoyl-[acyl-carrier-protein] reductase (NADH) (n-C14:0) | H+ + NADH + trans-Tetradec-2-enoyl-[acyl-carrier protein] -> Myristoyl-ACP (n-C14:0ACP) + NAD+ | cytosol | 2.3.1.- | - | -
3-oxoacyl-[acyl-carrier-protein] synthase (n-C16:0) | H+ + Malonyl-[acyl-carrier protein] + Myristoyl-ACP (n-C14:0ACP) -> 3-Oxohexadecanoyl-[acyl-carrier protein] + acyl carrier protein + CO2 | cytosol | 2.3.1.86 | g.24158.CDS.317 and g.24158.CDS.528 | -
3-oxoacyl-[acyl-carrier-protein] reductase (n-C16:0) | 3-Oxohexadecanoyl-[acyl-carrier protein] + H+ + NADPH <-> R-3-hydroxypalmitoyl-[acyl-carrier protein] + NADP+ | cytosol | 1.1.1.100, 2.3.1.-, 2.3.1.85 | g.24158.CDS.607 or g.24158.CDS.1049 or g.24158.CDS.952 | -
3-hydroxy-palmetoyl-ACP synthesis | 2 H+ + Malonyl-[acyl-carrier protein] + Myristoyl-ACP (n-C14:0ACP) + NADPH -> R-3-hydroxypalmitoyl-[acyl-carrier protein] + acyl carrier protein + CO2 + NADP+ | cytosol | - | - | -
enoyl-[acyl-carrier-protein] reductase (NADH) (n-C14:1) | H+ + NADH + trans-3-cis-7-myristoleoyl-[acyl-carrier protein] -> NAD+ + cis-tetradec-7-enoyl-[acyl-carrier protein] (n-C14:1) | cytosol | 1.3.1.9 | - | -
enoyl-[acyl-carrier-protein] reductase (NADH) (n-C16:0) | H+ + NADH + trans-Hexadec-2-enoyl-[acyl-carrier protein] -> NAD+ + Palmitoyl-ACP (n-C16:0ACP) | cytosol | 1.3.1.9 | - | -
3-oxoacyl-[acyl-carrier-protein] synthase (n-C18:0) | H+ + Malonyl-[acyl-carrier protein] + Palmitoyl-ACP (n-C16:0ACP) -> 3-Oxooctadecanoyl-[acyl-carrier protein] + acyl carrier protein + CO2 | cytosol | 2.3.1.41 | g.24158.CDS.317 and g.24158.CDS.528 | -
3-oxoacyl-[acyl-carrier-protein] reductase (n-C18:0) | 3-Oxooctadecanoyl-[acyl-carrier protein] + H+ + NADPH <-> (R)-3-Hydroxyoctadecanoyl-[acyl-carrier protein] + NADP+ | cytosol | 1.1.1.100 | g.24158.CDS.607 or g.24158.CDS.1049 or g.24158.CDS.952 | -
enoyl-[acyl-carrier-protein] reductase (NADH) (n-C16:1) | H+ + NADH + trans-3-cis-9-palmitoleoyl-[acyl-carrier protein] -> cis-hexadec-9-enoyl-[acyl-carrier protein] (n-C16:1) + NAD+ | cytosol | 1.3.1.9 | - | -
enoyl-[acyl-carrier-protein] reductase (NADH) (n-C18:0) | H+ + NADH + trans-octadec-2-enoyl-[acyl-carrier protein] -> NAD+ + Octadecanoyl-ACP (n-C18:0ACP) | cytosol | 1.3.1.9 | - | -
enoyl-[acyl-carrier-protein] reductase (NADH) (n-C18:1) | H+ + NADH + trans-3-cis-11-vacceoyl-[acyl-carrier protein] -> NAD+ + cis-octadec-11-enoyl-[acyl-carrier protein] (n-C18:1) | cytosol | 1.3.1.9 | - | -
enoyl-[acyl-carrier-protein] reductase (NADH) (n-C4:0) | But-2-enoyl-[acyl-carrier protein] + H+ + NADH -> Butyryl-ACP (n-C4:0ACP) + NAD+ | cytosol | 2.3.1.- | - | -
3-oxoacyl-[acyl-carrier-protein] synthase (n-C6:0) | Butyryl-ACP (n-C4:0ACP) + H+ + Malonyl-[acyl-carrier protein] -> 3-Oxohexanoyl-[acyl-carrier protein] + acyl carrier protein + CO2 | cytosol | 2.3.1.86 | g.24158.CDS.317 and g.24158.CDS.528 | -
3-oxoacyl-[acyl-carrier-protein] reductase (n-C6:0) | 3-Oxohexanoyl-[acyl-carrier protein] + H+ + NADPH <-> (R)-3-Hydroxyhexanoyl-[acyl-carrier protein] + NADP+ | cytosol | 1.1.1.100, 2.3.1.-, 2.3.1.85 | g.24158.CDS.952 or g.24158.CDS.607 or g.24158.CDS.1049 | -
enoyl-[acyl-carrier-protein] reductase (NADH) (n-C6:0) | H+ + NADH + trans-Hex-2-enoyl-[acyl-carrier protein] -> Hexanoyl-ACP (n-C6:0ACP) + NAD+ | cytosol | 2.3.1.- | - | -
3-oxoacyl-[acyl-carrier-protein] synthase (n-C8:0) | H+ + Hexanoyl-ACP (n-C6:0ACP) + Malonyl-[acyl-carrier protein] -> 3-Oxooctanoyl-[acyl-carrier protein] + acyl carrier protein + CO2 | cytosol | 2.3.1.86 | g.24158.CDS.317 and g.24158.CDS.528 | -
3-oxoacyl-[acyl-carrier-protein] reductase (n-C8:0) | 3-Oxooctanoyl-[acyl-carrier protein] + H+ + NADPH <-> (R)-3-Hydroxyoctanoyl-[acyl-carrier protein] + NADP+ | cytosol | 1.1.1.100, 2.3.1.-, 2.3.1.85 | g.24158.CDS.607 or g.24158.CDS.1049 or g.24158.CDS.952 | -
enoyl-[acyl-carrier-protein] reductase (NADH) (n-C8:0) | H+ + NADH + trans-Oct-2-enoyl-[acyl-carrier protein] -> NAD+ + Octanoyl-ACP (n-C8:0ACP) | cytosol | 2.3.1.- | - | -
3-oxoacyl-[acyl-carrier-protein] synthase (n-C10:0) | H+ + Malonyl-[acyl-carrier protein] + Octanoyl-ACP (n-C8:0ACP) -> 3-Oxodecanoyl-[acyl-carrier protein] + acyl carrier protein + CO2 | cytosol | 2.3.1.86 | g.24158.CDS.528 and g.24158.CDS.317 | -
3-oxoacyl-[acyl-carrier-protein] reductase (n-C10:0) | 3-Oxodecanoyl-[acyl-carrier protein] + H+ + NADPH <-> (R)-3-Hydroxydecanoyl-[acyl-carrier protein] + NADP+ | cytosol | 1.1.1.100, 2.3.1.-, 2.3.1.85 | g.24158.CDS.1049 or g.24158.CDS.607 or g.24158.CDS.952 | -
3-hydroxyacyl-CoA ((R)-3-hydroxybutanoyl-CoA) | (R)-3-hydroxybutanoyl-CoA(4-) <-> crotonoyl-CoA(4-) + H2O | cytosol | - | g.24158.CDS.586 | -
beta-ketoacyl-ACP synthase | Acetyl-ACP + H+ + Malonyl-[acyl-carrier protein] -> acyl carrier protein + Acetoacetyl-ACP + CO2 | cytosol | 2.3.1.-, 2.3.1.179, 2.3.1.180 | g.24158.CDS.317 and g.24158.CDS.528 | -
3-oxoacyl-[acyl-carrier-protein] reductase (n-C4:0) | Acetoacetyl-ACP + H+ + NADPH <-> (3R)-3-Hydroxyacyl-[acyl-carrier protein] + NADP+ | cytosol | 1.1.1.100 | g.24158.CDS.607 or g.24158.CDS.1049 or g.24158.CDS.952 | -
Fatty acid biosynthesis (n-C18:0) | Acetoacetyl-ACP + 23 H+ + 7 Malonyl-[acyl-carrier protein] + 16 NADPH -> 7 acyl carrier protein + 7 CO2 + 8 H2O + 16 NADP+ + Octadecanoyl-ACP (n-C18:0ACP) | cytosol | - | unknown gene | -

Genes: g.24158.CDS.1049, g.24158.CDS.607, g.24158.CDS.952, g.24158.CDS.528, g.24158.CDS.317, g.24158.CDS.586

Subsystem: Fatty acid synthesis